Degradation of aromatic compounds in an organism or community that the file does not name
Subsystem of model_synecho (BioSystemsUM/biomeneco), a genome-scale metabolic model of an organism or community that the file does not name. It holds 4 reactions and 4 genes.

1. 2-Carboxy-2,5-dihydro-5-oxofuran-2-acetate => 3-Carboxy-cis,cis-muconate (R03307__cytop), EC 3.5.4.16
   2-Carboxy-2,5-dihydro-5-oxofuran-2-acetate -> 3-Carboxy-cis,cis-muconate  (cytoplasmic)
   Genes: WP_010873633.1
   KEGG R03307

2. 1-Hydroxymethylnaphthalene + NAD+ <=> 1-Naphthaldehyde + NADH + H+ (R06917__cytop), EC 1.1.1.1
   1-Hydroxymethylnaphthalene + NAD+ <-> 1-Naphthaldehyde + NADH + H+  (cytoplasmic)
   Genes: WP_010871793.1
   KEGG R06917

3. (2-Naphthyl)methanol + NAD+ <=> 2-Naphthaldehyde + NADH + H+ (R06927__cytop), EC 1.1.1.1
   (2-Naphthyl)methanol + NAD+ <-> 2-Naphthaldehyde + NADH + H+  (cytoplasmic)
   Genes: WP_010871793.1
   KEGG R06927

4. 6-Hydroxyhexanoic acid + NADP+ <=> Adipate semialdehyde + NADPH + H+ (R05231__cytop), EC 1.1.1.2
   NADP+ + 6-Hydroxyhexanoic acid <-> NADPH + Adipate semialdehyde + H+  (cytoplasmic)
   Genes: WP_020862295.1 or WP_010874320.1
   KEGG R05231